A KEGG organism pathway
Organism: Pseudoalteromonas sp. SD03 (Prokaryotes > Bacteria > other Gammaproteobacteria > Pseudoalteromonas)
Derived from the reference map by orthology, which does not show that the pathway is active here.
Only part of this genome's gene assignments is listed here.

Reactions
* Enzyme N6-(dihydrolipoyl)lysine => Enzyme N6-(lipoyl)lysine. Enzyme N6-(dihydrolipoyl)lysine + NAD+ <=> Enzyme N6-(lipoyl)lysine + NADH + H+ (R07618, EC 1.8.1.4). Catalysed by dihydrolipoyl dehydrogenase: lpdA (ABZP26_14170).

Name of this pathway: Lysine degradation - Pseudoalteromonas sp. SD03
KEGG pathway pssd00310
Class: Metabolism > Amino acid metabolism
